Fructose and mannose metabolism in Burkholderia cepacia GG4
Subsystem of AGORA 1.03 Burkholderia cepacia GG4, a genome-scale metabolic model of Burkholderia cepacia GG4. It holds 15 reactions and 24 genes.

reaction | equation | compartment | EC | gene rule | PMID
D-Fructose 1-Phosphate D-Glyceraldehyde-3-Phosphate-Lyase | D-Fructose 1-phosphate ⇌ Dihydroxyacetone phosphate + D-Glyceraldehyde | cytosol | 4.1.2.13 | g.23290.CDS.743 | -
L-fuculose 1-phosphate aldolase | L-Fuculose 1-phosphate ⇌ Dihydroxyacetone phosphate + (S)-lactaldehyde | cytosol | 4.1.2.17 | g.23290.CDS.693 | -
Triokinase | ATP + D-Glyceraldehyde → ADP + Glyceraldehyde 3-phosphate + proton | cytosol | 2.7.1.28 | g.23290.CDS.1377 | -
L-fucose isomerase | L-fucose ⇌ L-fuculose | cytosol | 5.3.1.3 | - | -
L-fuculokinase | ATP + L-fuculose → ADP + L-Fuculose 1-phosphate + proton | cytosol | 2.7.1.51 | - | -
Mannose-1-Phosphate Guanylyltransferase (GDP) | GDP + proton + D-Mannose 1-phosphate → GDP-alpha-D-mannose(2-) + hydrogenphosphate | cytosol | 2.7.7.22 | (g.23290.CDS.4976 or g.23290.CDS.2252 or g.23290.CDS.4416) or (g.23290.CDS.4416 or g.23290.CDS.2252 or g.23290.CDS.4976) | -
GDP-D-Mannose Dehydratase | GDP-alpha-D-mannose(2-) → GDP-4-dehydro-6-deoxy-alpha-D-mannose(2-) + Water | cytosol | 4.2.1.47 | g.23290.CDS.2788 or g.23290.CDS.5619 | -
D-mannitol dehydrogenase | D-Mannitol + Nicotinamide adenine dinucleotide ⇌ D-Fructose + proton + Nicotinamide adenine dinucleotide - reduced | cytosol | - | g.23290.CDS.624 | -
Hexokinase (D-Fructose:ATP) | ATP + D-Fructose → ADP + D-Fructose 6-phosphate + proton | cytosol | 2.7.1.1, 2.7.1.4 | g.23290.CDS.2586 or g.23290.CDS.130 or g.23290.CDS.382 | -
Mannose-6-Phosphate Isomerase | D-Mannose 6-phosphate ⇌ D-Fructose 6-phosphate | cytosol | 5.3.1.8 | g.23290.CDS.3436 or g.23290.CDS.4976 or g.23290.CDS.109 or g.23290.CDS.3994 or g.23290.CDS.6095 or g.23290.CDS.3789 | -
sorbitol-6-phosphate dehydrogenase | Nicotinamide adenine dinucleotide + D-Sorbitol 6-phosphate ⇌ D-Fructose 6-phosphate + proton + Nicotinamide adenine dinucleotide - reduced | cytosol | 1.1.1.140 | g.23290.CDS.3346 or g.23290.CDS.3346 | -
UTP:D-Fructose-6-Phosphate 1-Phosphotransferase | D-Fructose 6-phosphate + UTP → D-Fructose 1,6-bisphosphate + proton + UDP | cytosol | - | g.23290.CDS.2322 | -
xylose isomerase | D-glucose ⇌ D-Fructose | cytosol | 5.3.1.5 | g.23290.CDS.5478 or g.23290.CDS.1289 | -
Phosphomannomutase | D-Mannose 1-phosphate ⇌ D-Mannose 6-phosphate | cytosol | 5.4.2.8 | g.23290.CDS.2828 | -
D-Sorbitol Dehydrogenase (D-Fructose Producing) | Nicotinamide adenine dinucleotide + D-glucitol → D-Fructose + proton + Nicotinamide adenine dinucleotide - reduced | cytosol | 1.1.1.14, 1.1.1.15 | g.23290.CDS.878 or g.23290.CDS.3180 | -